Reactions with no subsystem in an organism or community that the file does not name (part 7 of 10)
Subsystem of combinedModel (diCenzo-Lab/011_2023_Soybean_FBA), a genome-scale metabolic model of an organism or community that the file does not name. It holds 1476 reactions and 5198 genes.

877. Leave R RXN-3522 p
   2 Leave_MNXM1844 + Leave_MNXM6 -> 2 Leave_MNXM129 + Leave_MNXM1 + Leave_MNXM5  (compartment p)
   Genes: Leave_GN7V-44811 or Leave_GN7V-50498

878. Leave R RXN-7984 p
   Leave_MNXM129 + Leave_MNXM1 + Leave_MNXM583 -> Leave_MNXM250 + Leave_MNXM2 + Leave_MNXM586  (compartment p)
   Genes: Leave_GN7V-65985 or Leave_GN7V-66458 or Leave_GN7V-49579 or Leave_GN7V-62943

879. Leave R OHMETHYLBILANESYN-RXN p
   Leave_MNXM2 + 4 Leave_MNXM554 -> 4 Leave_MNXM15 + Leave_MNXM547  (compartment p)
   Genes: Leave_GN7V-49117 or Leave_GN7V-51835 or Leave_GN7V-60738 or Leave_GN7V-61748

880. Leave R GLUTAMINESYN-RXN p
   Leave_MNXM15 + Leave_MNXM3 + Leave_MNXM89557 -> Leave_MNXM1 + Leave_MNXM37 + Leave_MNXM7 + Leave_MNXM9  (compartment p)
   Genes: Leave_GN7V-47920 or Leave_GN7V-50185 or Leave_GN7V-50283 or Leave_GN7V-53236 or Leave_GN7V-55666 or Leave_GN7V-56667 or Leave_GN7V-56833 or Leave_GN7V-56947 or Leave_GN7V-57534 or Leave_GN7V-60144 or Leave_GN7V-61211 or Leave_GN7V-61885 or Leave_GN7V-63540 or Leave_GN7V-63589

881. Leave R Linolenoyl-ACP-desaturase p
   Leave_Linoleoyl-ACPs + 2 Leave_MNXM169 + 2 Leave_MNXM1 + Leave_MNXM4 -> Leave_Linolenoyl-ACPs + 2 Leave_MNXM178 + 2 Leave_MNXM2  (compartment p)

882. Leave R PSII-RXN p
   2 Leave_MNXM2151 + 2 Leave_MNXM2 + 4 Leave_Photon -> Leave_MNXM4 + 2 Leave_PLASTOQUINOL-1  (compartment p)
   Genes: Leave_GN7V-64530 or Leave_GN7V-64663 or Leave_GN7V-64763 or Leave_GN7V-64770 or Leave_GN7V-64821 or Leave_GN7V-65222 or Leave_GN7V-65321 or Leave_GN7V-65447 or Leave_GN7V-65474 or Leave_GN7V-65535 or Leave_GN7V-65577 or Leave_GN7V-65621 or Leave_GN7V-65650 or Leave_GN7V-65834 or Leave_GN7V-67030 or Leave_GN7V-67033 or Leave_GN7V-67120 or Leave_GN7V-67225 or Leave_GN7V-67272 or Leave_GN7V-41723 or Leave_GN7V-44541 or Leave_GN7V-46422 or Leave_GN7V-50754 or Leave_GN7V-51367 or Leave_GN7V-54818 or Leave_GN7V-63928

883. Leave R Linoleoyl-ACP-desaturase p
   2 Leave_MNXM169 + 2 Leave_MNXM1 + Leave_MNXM4 + Leave_MNXM8962 -> Leave_Linoleoyl-ACPs + 2 Leave_MNXM178 + 2 Leave_MNXM2  (compartment p)

884. Leave R RXN-1827 p
   Leave_MNXM2 + 2 Leave_STARCH -> Leave_MNXM165  (compartment p)
   Genes: Leave_GN7V-63372 or Leave_GN7V-53388 or Leave_GN7V-45508 or Leave_GN7V-44862 or Leave_GN7V-47990 or Leave_GN7V-62110 or Leave_GN7V-55696 or Leave_GN7V-49369 or Leave_GN7V-49241 or Leave_GN7V-60751 or Leave_GN7V-48712 or Leave_GN7V-48357 or Leave_GN7V-47031 or Leave_GN7V-54259 or Leave_GN7V-54763 or Leave_GN7V-42020 or Leave_GN7V-53632 or Leave_GN7V-47243 or Leave_GN7V-58915

885. Leave R RXN-8991 p
   Leave_MNXM1706 + Leave_MNXM2 -> Leave_MNXM891  (compartment p)
   Genes: Leave_GN7V-58396 or Leave_GN7V-49640 or Leave_GN7V-53960 or Leave_GN7V-42494 or Leave_GN7V-53723 or Leave_GN7V-56522 or Leave_GN7V-62270

886. Leave R 3-ISOPROPYLMALDEHYDROG-RXN p
   Leave_MNXM891 + Leave_MNXM8 -> Leave_MNXM10 + Leave_MNXM1602 + Leave_MNXM1  (compartment p)
   Genes: Leave_GN7V-52900 or Leave_GN7V-53162 or Leave_GN7V-61498

887. Leave R RXN-9657 p
   Leave_MNXM10 + Leave_MNXM1 + Leave_MNXM8467 -> Leave_MNXM2645 + Leave_MNXM8  (compartment p)
   Genes: Leave_GN7V-46389 or Leave_GN7V-45053 or Leave_GN7V-40755 or Leave_GN7V-51787

888. Leave R RXN-9516 p
   Leave_MNXM184 + Leave_MNXM1 + Leave_MNXM2645 -> Leave_MNXM13 + Leave_MNXM25602 + Leave_MNXM925  (compartment p)
   Genes: Leave_GN7V-56671 or Leave_GN7V-63542 or Leave_GN7V-67204

889. Leave R RXN-9518 p
   Leave_MNXM1 + Leave_MNXM25602 + Leave_MNXM6 -> Leave_MNXM12845 + Leave_MNXM5  (compartment p)

890. Leave R RXN-9520 p
   Leave_MNXM12845 -> Leave_MNXM24502 + Leave_MNXM2  (compartment p)

891. Leave R RXN-9658 p
   Leave_MNXM10 + Leave_MNXM1 + Leave_MNXM24502 -> Leave_MNXM23683 + Leave_MNXM8  (compartment p)
   Genes: Leave_GN7V-46389 or Leave_GN7V-45053 or Leave_GN7V-40755 or Leave_GN7V-51787

892. Leave R RXN-9523 p
   Leave_MNXM184 + Leave_MNXM1 + Leave_MNXM23683 -> Leave_MNXM13 + Leave_MNXM28031 + Leave_MNXM925  (compartment p)
   Genes: Leave_GN7V-56671 or Leave_GN7V-63542 or Leave_GN7V-67204

893. Leave R RXN-9524 p
   Leave_MNXM1 + Leave_MNXM28031 + Leave_MNXM6 -> Leave_MNXM10019 + Leave_MNXM5  (compartment p)

894. Leave R 4.2.1.59-RXN p
   Leave_MNXM10019 -> Leave_MNXM23766 + Leave_MNXM2  (compartment p)

895. Leave R RXN-9659 p
   Leave_MNXM10 + Leave_MNXM1 + Leave_MNXM23766 -> Leave_MNXM8 + Leave_MNXM979  (compartment p)
   Genes: Leave_GN7V-46389 or Leave_GN7V-45053 or Leave_GN7V-40755 or Leave_GN7V-51787

896. Leave R RXN-9527 p
   Leave_MNXM184 + Leave_MNXM1 + Leave_MNXM979 -> Leave_MNXM13 + Leave_MNXM26616 + Leave_MNXM925  (compartment p)
   Genes: Leave_GN7V-56671 or Leave_GN7V-63542 or Leave_GN7V-67204

897. Leave R RXN-9528 p
   Leave_MNXM1 + Leave_MNXM26616 + Leave_MNXM6 -> Leave_MNXM5 + Leave_MNXM7127  (compartment p)

898. Leave R RXN-9655 p
   Leave_MNXM7127 -> Leave_MNXM2 + Leave_MNXM6456  (compartment p)

899. Leave R RXN-9548 p
   Leave_MNXM2 + Leave_MNXM6439 -> Leave_MNXM1 + Leave_MNXM236 + Leave_MNXM925  (compartment p)

900. Leave R N-ACETYLGLUTPREDUCT-RXN p
   Leave_MNXM1384 + Leave_MNXM1 + Leave_MNXM6 -> Leave_MNXM1062 + Leave_MNXM5 + Leave_MNXM9  (compartment p)
   Genes: Leave_GN7V-64592 or Leave_GN7V-65611 or Leave_GN7V-51427 or Leave_GN7V-51493

901. Leave R NADPH Dehydrogenase p
   2 Leave_MNXM169 + 6 Leave_MNXM1 + Leave_MNXM2151 -> 2 Leave_MNXM178 + Leave_PLASTOQUINOL-1 + 4 Leave_Pumped-PROTON  (compartment p)

902. Leave R PLASTOQUINOL--PLASTOCYANIN-REDUCTASE-RXN p
   2 Leave_MNXM1 + 2 Leave_MNXM8977 + Leave_PLASTOQUINOL-1 -> Leave_MNXM2151 + 2 Leave_MNXM9034 + 4 Leave_Pumped-PROTON  (compartment p)
   Genes: Leave_GN7V-65891 or Leave_GN7V-42326 or Leave_GN7V-42645

903. Leave R OROTPDECARB-RXN p
   Leave_MNXM1 + Leave_MNXM519 -> Leave_MNXM13 + Leave_MNXM80  (compartment p)
   Genes: Leave_GN7V-65730 or Leave_GN7V-47880 or Leave_GN7V-50831 or Leave_GN7V-51377 or Leave_GN7V-57705 or Leave_GN7V-59686

904. Leave R UMPKI-RXN p
   Leave_MNXM3 + Leave_MNXM80 -> Leave_MNXM17 + Leave_MNXM7  (compartment p)
   Genes: Leave_GN7V-54701 or Leave_GN7V-57850

905. Leave R UDPKIN-RXN p
   Leave_MNXM17 + Leave_MNXM3 -> Leave_MNXM121 + Leave_MNXM7  (compartment p)
   Genes: Leave_GN7V-52215 or Leave_GN7V-45814 or Leave_GN7V-63860 or Leave_GN7V-56959

906. Leave R PEPDEPHOS-RXN p
   Leave_MNXM1 + Leave_MNXM73 + Leave_MNXM7 -> Leave_MNXM23 + Leave_MNXM3  (compartment p)
   Genes: Leave_GN7V-61371 or Leave_GN7V-45782 or Leave_GN7V-57101 or Leave_GN7V-60279 or Leave_GN7V-62821 or Leave_GN7V-56812 or Leave_GN7V-44387 or Leave_GN7V-55915 or Leave_GN7V-61721 or Leave_GN7V-49766 or Leave_GN7V-59270 or Leave_GN7V-43480 or Leave_GN7V-49119 or Leave_GN7V-61073 or Leave_GN7V-53913 or Leave_GN7V-48333 or Leave_GN7V-42312 or Leave_GN7V-60240 or Leave_GN7V-54240 or Leave_GN7V-53932 or Leave_GN7V-44234 or Leave_GN7V-47703 or Leave_GN7V-59698 or Leave_GN7V-47290 or Leave_GN7V-62456 or Leave_GN7V-41536 or Leave_GN7V-53109 or Leave_GN7V-52693 or Leave_GN7V-46462 or Leave_GN7V-66392 or Leave_GN7V-66640

907. Leave R 2.7.1.148-RXN p
   Leave_MNXM1642 + Leave_MNXM3 -> Leave_MNXM1641 + Leave_MNXM1 + Leave_MNXM7  (compartment p)
   Genes: Leave_GN7V-40941 or Leave_GN7V-52484 or Leave_GN7V-60062

908. Leave R RXN0-302 p
   Leave_MNXM1641 -> Leave_MNXM1168 + Leave_MNXM31  (compartment p)
   Genes: Leave_GN7V-56529 or Leave_GN7V-57847

909. Leave R RXN0-882 p
   Leave_MNXM1168 + 2 Leave_MNXM169 + Leave_MNXM1 -> 2 Leave_MNXM178 + Leave_MNXM2 + Leave_MNXM606  (compartment p)
   Genes: Leave_GN7V-46685 or Leave_GN7V-56149

910. Leave R RXN-9549 p
   Leave_MNXM2 + Leave_MNXM844 -> Leave_MNXM108 + Leave_MNXM1 + Leave_MNXM925  (compartment p)
   Genes: Leave_GN7V-66555

911. Leave R PROLINE-MULTI p
   Leave_MNXM1 + Leave_MNXM3 + Leave_MNXM6 + Leave_MNXM89557 -> Leave_MNXM245 + Leave_MNXM5 + Leave_MNXM7 + Leave_MNXM9  (compartment p)

912. Leave R SPONTPRO-RXN p
   Leave_MNXM1617 + Leave_MNXM1 + Leave_MNXM2 <-> Leave_MNXM245  (compartment p)

913. Leave R PHOSGLYPHOS-RXN p
   Leave_MNXM126 + Leave_MNXM3 <-> Leave_MNXM261 + Leave_MNXM7  (compartment p)
   Genes: Leave_GN7V-41144 or Leave_GN7V-48188 or Leave_GN7V-48876 or Leave_GN7V-51855 or Leave_GN7V-54103 or Leave_GN7V-62886

914. Leave R PYRROLINECARBREDUCT-RXN-NADP p
   Leave_MNXM1617 + 2 Leave_MNXM1 + Leave_MNXM6 -> Leave_MNXM114 + Leave_MNXM5  (compartment p)
   Genes: Leave_GN7V-47126 or Leave_GN7V-56268

915. Leave R RXN-5282 p
   Leave_MNXM1 + Leave_MNXM4 + Leave_MNXM6 + Leave_Mg-PROTOPORPHYRIN-MONOMETHYL-ESTER -> Leave_MNXM2 + Leave_MNXM5 + Leave_MNXM60922  (compartment p)
   Genes: Leave_GN7V-65070 or Leave_GN7V-67011 or Leave_GN7V-47932 or Leave_GN7V-64080

916. Leave R RXN0-5114 p
   Leave_MNXM2 + Leave_MNXM379 -> Leave_MNXM53 + Leave_MNXM9  (compartment p)
   Genes: Leave_GN7V-61152 or Leave_GN7V-64505

917. Leave R RXN0-2382 p
   Leave_MNXM377 + Leave_MNXM53 -> Leave_MNXM2 + Leave_MNXM94  (compartment p)
   Genes: Leave_GN7V-56753 or Leave_GN7V-56577 or Leave_GN7V-63395 or Leave_GN7V-49636 or Leave_GN7V-59000 or Leave_GN7V-53307 or Leave_GN7V-43081 or Leave_GN7V-50066

918. Leave R RXN1F-20 p
   Leave_MNXM2 + Leave_MNXM346 + Leave_MNXM3 + Leave_Mg+2 -> 3 Leave_MNXM1 + Leave_MNXM7 + Leave_MNXM9 + Leave_Mg-PROTOPORPHYRIN  (compartment p)
   Genes: Leave_GN7V-42998 or Leave_GN7V-47184 or Leave_GN7V-47678 or Leave_GN7V-50214 or Leave_GN7V-51355 or Leave_GN7V-53438 or Leave_GN7V-56962 or Leave_GN7V-58834 or Leave_GN7V-59948 or Leave_GN7V-63381 or Leave_GN7V-64120

919. Leave R RXN-5283 p
   Leave_MNXM1 + Leave_MNXM4 + Leave_MNXM60922 + Leave_MNXM6 -> Leave_MNXM1352 + 2 Leave_MNXM2 + Leave_MNXM5  (compartment p)
   Genes: Leave_GN7V-65070 or Leave_GN7V-67011 or Leave_GN7V-47932 or Leave_GN7V-64080

920. Leave R RXN-5284 p
   Leave_MNXM1352 + Leave_MNXM4 + Leave_MNXM6 -> 2 Leave_MNXM2 + Leave_MNXM5 + Leave_MNXM90438  (compartment p)
   Genes: Leave_GN7V-65070 or Leave_GN7V-67011 or Leave_GN7V-47932 or Leave_GN7V-64080

921. Leave R SEDOHEPTULOSE-BISPHOSPHATASE-RXN p
   Leave_MNXM1294 + Leave_MNXM2 -> Leave_MNXM271 + Leave_MNXM9  (compartment p)
   Genes: Leave_GN7V-66369 or Leave_GN7V-47853 or Leave_GN7V-51593

922. Leave R TRANSALDOL-RXN p
   Leave_MNXM271 + Leave_MNXM74 <-> Leave_MNXM258 + Leave_MNXM89621  (compartment p)
   Genes: Leave_GN7V-52131 or Leave_GN7V-41794 or Leave_GN7V-66137 or Leave_GN7V-43275 or Leave_GN7V-44281 or Leave_GN7V-47685 or Leave_GN7V-48576 or Leave_GN7V-49673 or Leave_GN7V-53793 or Leave_GN7V-58562 or Leave_GN7V-59280 or Leave_GN7V-60743 or Leave_GN7V-63550 or Leave_GN7V-64056

923. Leave R SEDOBISALDOL-RXN p
   Leave_MNXM258 + Leave_MNXM77 -> Leave_MNXM1294  (compartment p)

924. Leave R 6PFRUCTPHOS-RXN p
   Leave_MNXM3 + Leave_MNXM89621 -> Leave_MNXM1 + Leave_MNXM7 + Leave_MNXM90006  (compartment p)
   Genes: Leave_GN7V-65207 or Leave_GN7V-65792 or Leave_GN7V-66059 or Leave_GN7V-66538 or Leave_GN7V-66593 or Leave_GN7V-66703 or Leave_GN7V-42242 or Leave_GN7V-44356 or Leave_GN7V-45920 or Leave_GN7V-46025 or Leave_GN7V-46497 or Leave_GN7V-46717 or Leave_GN7V-47824 or Leave_GN7V-48632 or Leave_GN7V-50393 or Leave_GN7V-52061 or Leave_GN7V-52451 or Leave_GN7V-52576 or Leave_GN7V-52637 or Leave_GN7V-55844 or Leave_GN7V-56956 or Leave_GN7V-58595 or Leave_GN7V-62507

925. Leave R RXN-7658 p
   Leave_MNXM139 + Leave_MNXM1 + Leave_MNXM6 -> Leave_MNXM5719 + Leave_MNXM5  (compartment p)

926. Leave R RXN-7659 p
   Leave_MNXM1 + Leave_MNXM5719 + Leave_MNXM6 -> Leave_MNXM5946 + Leave_MNXM5  (compartment p)

927. Leave R RXN-7660 p
   Leave_MNXM1 + Leave_MNXM5946 + Leave_MNXM6 -> Leave_MNXM5 + Leave_MNXM903  (compartment p)

928. Leave R RXN-7674 p
   Leave_MNXM1 + Leave_MNXM903 + Leave_MNXM90798 -> Leave_MNXM11 + Leave_MNXM46467  (compartment p)

929. Leave R RXN-7676 p
   2 Leave_MNXM1 + Leave_MNXM4 + Leave_MNXM631 + Leave_MNXM6 -> Leave_MNXM1366 + Leave_MNXM2 + Leave_MNXM5  (compartment p)
   Genes: Leave_GN7V-45673 or Leave_GN7V-48871 or Leave_GN7V-51149 or Leave_GN7V-59185 or Leave_GN7V-61387

930. Leave R RXN-7677 p
   Leave_MNXM1366 + Leave_MNXM1 + Leave_MNXM4 + Leave_MNXM6 -> 2 Leave_MNXM2 + Leave_MNXM5 + Leave_MNXM90798  (compartment p)
   Genes: Leave_GN7V-45673 or Leave_GN7V-48871 or Leave_GN7V-51149 or Leave_GN7V-59185 or Leave_GN7V-61387

931. Leave R THRESYN-RXN p
   Leave_MNXM1334 + Leave_MNXM2 -> Leave_MNXM142 + Leave_MNXM9  (compartment p)
   Genes: Leave_GN7V-43320 or Leave_GN7V-56345 or Leave_GN7V-61626

932. Leave R THREDEHYD-RXN p
   Leave_MNXM142 -> Leave_MNXM159 + Leave_MNXM15  (compartment p)
   Genes: Leave_GN7V-48749 or Leave_GN7V-54243

933. Leave R RXN-7800 p
   Leave_MNXM1602 + Leave_MNXM1 -> Leave_MNXM13 + Leave_MNXM404  (compartment p)

934. Leave R RXN-7978 p
   Leave_MNXM1 + Leave_MNXM403 + Leave_MNXM4 + Leave_MNXM6 -> Leave_MNXM2 + Leave_MNXM586 + Leave_MNXM5  (compartment p)
   Genes: Leave_GN7V-65084 or Leave_GN7V-65254 or Leave_GN7V-40637 or Leave_GN7V-42136 or Leave_GN7V-52084 or Leave_GN7V-52462 or Leave_GN7V-52835 or Leave_GN7V-55112 or Leave_GN7V-55376 or Leave_GN7V-55781 or Leave_GN7V-59812 or Leave_GN7V-62904 or Leave_GN7V-64166

935. Leave R RXN-7979 p
   Leave_MNXM1 + Leave_MNXM4 + Leave_MNXM586 + Leave_MNXM6 -> Leave_MNXM2 + Leave_MNXM583 + Leave_MNXM5  (compartment p)
   Genes: Leave_GN7V-65084 or Leave_GN7V-65254 or Leave_GN7V-40637 or Leave_GN7V-42136 or Leave_GN7V-52084 or Leave_GN7V-52462 or Leave_GN7V-52835 or Leave_GN7V-55112 or Leave_GN7V-55376 or Leave_GN7V-55781 or Leave_GN7V-59812 or Leave_GN7V-62904 or Leave_GN7V-64166

936. Leave R RXN-7985 p
   Leave_MNXM129 + Leave_MNXM1 + Leave_MNXM586 -> Leave_MNXM250 + Leave_MNXM2 + Leave_MNXM403  (compartment p)
   Genes: Leave_GN7V-65985 or Leave_GN7V-66458 or Leave_GN7V-49579 or Leave_GN7V-62943

937. Leave R RXN-9531 p
   Leave_MNXM1473 + Leave_MNXM184 + Leave_MNXM1 -> Leave_MNXM13 + Leave_MNXM28933 + Leave_MNXM925  (compartment p)
   Genes: Leave_GN7V-56671 or Leave_GN7V-63542 or Leave_GN7V-67204

938. Leave R RXN-9532 p
   Leave_MNXM1 + Leave_MNXM28933 + Leave_MNXM6 -> Leave_MNXM12844 + Leave_MNXM5  (compartment p)

939. Leave R RXN-9533 p
   Leave_MNXM12844 -> Leave_MNXM23842 + Leave_MNXM2  (compartment p)

940. Leave R RXN-9661 p
   Leave_MNXM10 + Leave_MNXM1 + Leave_MNXM23842 -> Leave_MNXM5723 + Leave_MNXM8  (compartment p)
   Genes: Leave_GN7V-46389 or Leave_GN7V-45053 or Leave_GN7V-40755 or Leave_GN7V-51787

941. Leave R RXN-9535 p
   Leave_MNXM184 + Leave_MNXM1 + Leave_MNXM5723 -> Leave_MNXM13 + Leave_MNXM26095 + Leave_MNXM925  (compartment p)
   Genes: Leave_GN7V-56671 or Leave_GN7V-63542 or Leave_GN7V-67204

942. Leave R RXN-9536 p
   Leave_MNXM1 + Leave_MNXM26095 + Leave_MNXM6 -> Leave_MNXM5 + Leave_MNXM7733  (compartment p)

943. Leave R RXN-9537 p
   Leave_MNXM7733 -> Leave_MNXM24297 + Leave_MNXM2  (compartment p)

944. Leave R RXN-9662 p
   Leave_MNXM10 + Leave_MNXM1 + Leave_MNXM24297 -> Leave_MNXM564 + Leave_MNXM8  (compartment p)
   Genes: Leave_GN7V-46389 or Leave_GN7V-45053 or Leave_GN7V-40755 or Leave_GN7V-51787

945. Leave R RXN-9539 p
   Leave_MNXM184 + Leave_MNXM1 + Leave_MNXM564 -> Leave_MNXM13 + Leave_MNXM4345 + Leave_MNXM925  (compartment p)
   Genes: Leave_GN7V-56671 or Leave_GN7V-63542 or Leave_GN7V-67204

946. Leave R RXN-9540 p
   Leave_MNXM1 + Leave_MNXM4345 + Leave_MNXM6 -> Leave_MNXM12847 + Leave_MNXM5  (compartment p)

947. Leave R 4.2.1.61-RXN p
   Leave_MNXM12847 -> Leave_MNXM29072 + Leave_MNXM2  (compartment p)

948. Leave R RXN-9663 p
   Leave_MNXM10 + Leave_MNXM1 + Leave_MNXM29072 -> Leave_MNXM844 + Leave_MNXM8  (compartment p)
   Genes: Leave_GN7V-46389 or Leave_GN7V-45053 or Leave_GN7V-40755 or Leave_GN7V-51787

949. Leave R RXN-9632 p
   Leave_MNXM1 + Leave_MNXM40 + Leave_MNXM844 -> Leave_MNXM10102 + Leave_MNXM12 + Leave_MNXM13  (compartment p)

950. Leave R RXN-9633 p
   Leave_MNXM10102 + Leave_MNXM1 + Leave_MNXM6 -> Leave_MNXM12849 + Leave_MNXM5  (compartment p)

951. Leave R RXN-9634 p
   Leave_MNXM12849 -> Leave_MNXM2573 + Leave_MNXM2  (compartment p)

952. Leave R MALONYL-COA-ACP-TRANSACYL-RXN p
   Leave_MNXM40 + Leave_MNXM925 -> Leave_MNXM12 + Leave_MNXM184  (compartment p)
   Genes: Leave_GN7V-66194 or Leave_GN7V-52895 or Leave_GN7V-62419

953. Leave R RXN-9660 p
   Leave_MNXM10 + Leave_MNXM1 + Leave_MNXM6456 -> Leave_MNXM1473 + Leave_MNXM8  (compartment p)
   Genes: Leave_GN7V-46389 or Leave_GN7V-45053 or Leave_GN7V-40755 or Leave_GN7V-51787

954. Leave R RXN0-1461 p
   2 Leave_MNXM1 + Leave_MNXM410 + Leave_MNXM4 -> 2 Leave_MNXM13 + 2 Leave_MNXM2 + Leave_MNXM351  (compartment p)
   Genes: Leave_GN7V-53535

955. Leave R PROTOPORGENOXI-RXN p
   Leave_MNXM351 + 3 Leave_MNXM4 -> 3 Leave_MNXM22 + Leave_MNXM346  (compartment p)
   Genes: Leave_GN7V-66107 or Leave_GN7V-43672 or Leave_GN7V-55416 or Leave_GN7V-57197

956. Leave R RXN0-884-NADP p
   Leave_MNXM1 + Leave_MNXM606 + Leave_MNXM6 -> Leave_MNXM132 + Leave_MNXM2 + Leave_MNXM5  (compartment p)
   Genes: Leave_GN7V-51486 or Leave_GN7V-58447

957. Leave R GPPSYN-RXN p
   Leave_MNXM132 + Leave_MNXM83 -> Leave_MNXM100 + Leave_MNXM11  (compartment p)
   Genes: Leave_GN7V-64966 or Leave_GN7V-42704 or Leave_GN7V-44331 or Leave_GN7V-45670 or Leave_GN7V-45865 or Leave_GN7V-50648 or Leave_GN7V-56020 or Leave_GN7V-60540 or Leave_GN7V-60750

958. Leave R FPPSYN-RXN p
   Leave_MNXM100 + Leave_MNXM83 -> Leave_MNXM11 + Leave_MNXM34  (compartment p)
   Genes: Leave_GN7V-42704 or Leave_GN7V-50648 or Leave_GN7V-56020 or Leave_GN7V-60540 or Leave_GN7V-60750

959. Leave R FARNESYLTRANSTRANSFERASE-RXN p
   Leave_MNXM34 + Leave_MNXM83 -> Leave_MNXM11 + Leave_MNXM139  (compartment p)
   Genes: Leave_GN7V-62203 or Leave_GN7V-54341 or Leave_GN7V-49965 or Leave_GN7V-51775 or Leave_GN7V-53459 or Leave_GN7V-63605 or Leave_GN7V-50523 or Leave_GN7V-62846 or Leave_GN7V-61139 or Leave_GN7V-47377

960. Leave R IPPISOM-RXN p
   Leave_MNXM83 <-> Leave_MNXM132  (compartment p)
   Genes: Leave_GN7V-65186 or Leave_GN7V-40787 or Leave_GN7V-52738

961. Leave R RXN0-884-NAD p
   Leave_MNXM10 + Leave_MNXM1 + Leave_MNXM606 -> Leave_MNXM132 + Leave_MNXM2 + Leave_MNXM8  (compartment p)
   Genes: Leave_GN7V-51486 or Leave_GN7V-58447

962. Leave R RXN1F-10 p
   Leave_MNXM1 + Leave_MNXM62503 + Leave_MNXM6 -> Leave_MNXM5 + Leave_MNXM631  (compartment p)
   Genes: Leave_GN7V-61955 or Leave_GN7V-63065 or Leave_GN7V-46454

963. Leave R RXN1F-72 p
   Leave_MNXM1 + Leave_MNXM6 + Leave_MNXM90438 -> Leave_MNXM5 + Leave_MNXM62503  (compartment p)

964. Leave R SHIKIMATE-5-DEHYDROGENASE-RXN p
   Leave_MNXM1 + Leave_MNXM611 + Leave_MNXM6 -> Leave_MNXM5 + Leave_MNXM602  (compartment p)
   Genes: Leave_GN7V-58930 or Leave_GN7V-59393 or Leave_GN7V-52609 or Leave_GN7V-63374 or Leave_GN7V-64219

965. Leave R SHIKIMATE-KINASE-RXN p
   Leave_MNXM3 + Leave_MNXM602 -> Leave_MNXM1265 + Leave_MNXM1 + Leave_MNXM7  (compartment p)
   Genes: Leave_GN7V-65606 or Leave_GN7V-45203 or Leave_GN7V-45384 or Leave_GN7V-49437 or Leave_GN7V-60907 or Leave_GN7V-64216

966. Leave R 2.5.1.19-RXN p
   Leave_MNXM1265 + Leave_MNXM73 -> Leave_MNXM1365 + Leave_MNXM9  (compartment p)
   Genes: Leave_GN7V-40920 or Leave_GN7V-63136

967. Leave R CHORISMATE-SYNTHASE-RXN p
   Leave_MNXM1365 -> Leave_MNXM337 + Leave_MNXM9  (compartment p)
   Genes: Leave_GN7V-44644 or Leave_GN7V-61495

968. Leave R ANTHRANSYN-RXN p
   Leave_MNXM337 + Leave_MNXM37 -> Leave_MNXM188 + Leave_MNXM1 + Leave_MNXM23 + Leave_MNXM89557  (compartment p)
   Genes: Leave_GN7V-45120 or Leave_GN7V-56903 or Leave_GN7V-56264 or Leave_GN7V-48501 or Leave_GN7V-54463 or Leave_GN7V-60775 or Leave_GN7V-64325

969. Leave R SULFATE-ADENYLYLTRANS-RXN p
   Leave_MNXM1 + Leave_MNXM3 + Leave_MNXM58 -> Leave_MNXM11 + Leave_MNXM287  (compartment p)
   Genes: Leave_GN7V-45513 or Leave_GN7V-49196 or Leave_GN7V-48687 or Leave_GN7V-45934

970. Leave R UROGENDECARBOX-RXN p
   4 Leave_MNXM1 + Leave_MNXM414 -> 4 Leave_MNXM13 + Leave_MNXM410  (compartment p)
   Genes: Leave_GN7V-57544 or Leave_GN7V-43289 or Leave_GN7V-54253 or Leave_GN7V-54443

971. Leave R GLUTAMATE-N-ACETYLTRANSFERASE-RXN p
   Leave_MNXM817 + Leave_MNXM89557 -> Leave_MNXM730 + Leave_MNXM89689  (compartment p)
   Genes: Leave_GN7V-61709 or Leave_GN7V-55969 or Leave_GN7V-66797

972. Leave R ACETYLGLUTKIN-RXN p
   Leave_MNXM3 + Leave_MNXM730 -> Leave_MNXM1384 + Leave_MNXM7  (compartment p)
   Genes: Leave_GN7V-44718 or Leave_GN7V-50905

973. Leave R GLUTCYSLIG-RXN p
   Leave_MNXM3 + Leave_MNXM55 + Leave_MNXM89557 -> Leave_MNXM1 + Leave_MNXM412 + Leave_MNXM7 + Leave_MNXM9  (compartment p)
   Genes: Leave_GN7V-42793 or Leave_GN7V-51445 or Leave_GN7V-54360 or Leave_GN7V-59722

974. Leave R N-ACETYLTRANSFER-RXN p
   Leave_MNXM21 + Leave_MNXM89557 -> Leave_MNXM12 + Leave_MNXM1 + Leave_MNXM730  (compartment p)
   Genes: Leave_GN7V-51446 or Leave_GN7V-61709 or Leave_GN7V-55757 or Leave_GN7V-60143 or Leave_GN7V-53967 or Leave_GN7V-41618 or Leave_GN7V-55969 or Leave_GN7V-66797

975. Leave R PREPHENATE-TRANSAMINE-RXN p
   Leave_MNXM20 + Leave_MNXM696 <-> Leave_MNXM503 + Leave_MNXM89557  (compartment p)
   Genes: Leave_GN7V-55492 or Leave_GN7V-63780 or Leave_GN7V-48344 or Leave_GN7V-50509 or Leave_GN7V-62172 or Leave_GN7V-48800

976. Leave R CHORISMATEMUT-RXN p
   Leave_MNXM337 <-> Leave_MNXM503  (compartment p)
   Genes: Leave_GN7V-45275 or Leave_GN7V-45615 or Leave_GN7V-46501 or Leave_GN7V-48809 or Leave_GN7V-52517 or Leave_GN7V-54594 or Leave_GN7V-55406 or Leave_GN7V-58256 or Leave_GN7V-63093 or Leave_GN7V-64424

977. Leave R PSERTRANSAM-RXN p
   Leave_MNXM541 + Leave_MNXM89557 -> Leave_MNXM20 + Leave_MNXM379  (compartment p)
   Genes: Leave_GN7V-66217 or Leave_GN7V-40719 or Leave_GN7V-59955 or Leave_GN7V-62985

978. Leave R F16ALDOLASE-RXN p
   Leave_MNXM90006 <-> Leave_MNXM74 + Leave_MNXM77  (compartment p)
   Genes: Leave_GN7V-64230 or Leave_GN7V-58287 or Leave_GN7V-51992 or Leave_GN7V-61737 or Leave_GN7V-51502 or Leave_GN7V-56214 or Leave_GN7V-58257 or Leave_GN7V-50120 or Leave_GN7V-55582 or Leave_GN7V-48939 or Leave_GN7V-48629 or Leave_GN7V-52776 or Leave_GN7V-44396 or Leave_GN7V-52823 or Leave_GN7V-40724

979. Leave R TRIOSEPISOMERIZATION-RXN p
   Leave_MNXM74 <-> Leave_MNXM77  (compartment p)
   Genes: Leave_GN7V-41195 or Leave_GN7V-43566 or Leave_GN7V-43698 or Leave_GN7V-44268 or Leave_GN7V-44948 or Leave_GN7V-49009

980. Leave R PGLUCISOM-RXN p
   Leave_MNXM508 <-> Leave_MNXM89621  (compartment p)
   Genes: Leave_GN7V-56508 or Leave_GN7V-49500 or Leave_GN7V-43227 or Leave_GN7V-59974 or Leave_GN7V-47550

981. Leave R RXN-Mg-PROTOPORPHYRIN-METHYLESTER-SYN p
   Leave_MNXM16 + Leave_Mg-PROTOPORPHYRIN -> Leave_MNXM19 + Leave_Mg-PROTOPORPHYRIN-MONOMETHYL-ESTER  (compartment p)
   Genes: Leave_GN7V-66228 or Leave_GN7V-61878 or Leave_GN7V-63594

982. Leave R SERINE-O-ACETTRAN-RXN p
   Leave_MNXM21 + Leave_MNXM53 -> Leave_MNXM12 + Leave_MNXM418  (compartment p)
   Genes: Leave_GN7V-44308 or Leave_GN7V-44907 or Leave_GN7V-51161 or Leave_GN7V-52357 or Leave_GN7V-53129 or Leave_GN7V-54891 or Leave_GN7V-55149 or Leave_GN7V-57443 or Leave_GN7V-62125 or Leave_GN7V-63283 or Leave_GN7V-63617 or Leave_GN7V-63880

983. Leave R ACSERLY-RXN p
   Leave_MNXM418 + Leave_MNXM89582 -> Leave_MNXM1 + Leave_MNXM26 + Leave_MNXM55  (compartment p)
   Genes: Leave_GN7V-50667 or Leave_GN7V-42479 or Leave_GN7V-51730 or Leave_GN7V-63511 or Leave_GN7V-57535 or Leave_GN7V-44668 or Leave_GN7V-56155 or Leave_GN7V-49692 or Leave_GN7V-42488 or Leave_GN7V-63010 or Leave_GN7V-52588 or Leave_GN7V-63498 or Leave_GN7V-47216 or Leave_GN7V-42587 or Leave_GN7V-47574 or Leave_GN7V-54571 or Leave_GN7V-56201 or Leave_GN7V-48837 or Leave_GN7V-58988

984. Leave R CMPKI-RXN p
   Leave_MNXM31 + Leave_MNXM3 -> Leave_MNXM220 + Leave_MNXM7  (compartment p)
   Genes: Leave_GN7V-54701 or Leave_GN7V-57850

985. Leave R ACETYL-COA-CARBOXYLTRANSFER-RXN p
   Leave_MNXM21 + Leave_MNXM3 + Leave_MNXM60 -> Leave_MNXM1 + Leave_MNXM40 + Leave_MNXM7 + Leave_MNXM9  (compartment p)
   Genes: Leave_GN7V-45360 or Leave_GN7V-61331 or Leave_GN7V-48703 or Leave_GN7V-53174 or Leave_GN7V-42384 or Leave_GN7V-64177 or Leave_GN7V-63156 or Leave_GN7V-44892 or Leave_GN7V-62788 or Leave_GN7V-42756 or Leave_GN7V-54808 or Leave_GN7V-41209 or Leave_GN7V-58839 or Leave_GN7V-46696 or Leave_GN7V-64824 or Leave_GN7V-65108 or Leave_GN7V-66203 or Leave_GN7V-66686 or Leave_GN7V-66858 or Leave_GN7V-66982

986. Leave R AIRS-RXN p
   Leave_MNXM3 + Leave_MNXM568 -> Leave_MNXM1 + Leave_MNXM388 + Leave_MNXM7 + Leave_MNXM9  (compartment p)
   Genes: Leave_GN7V-55901 or Leave_GN7V-58031

987. Leave R ASPARTATEKIN-RXN p
   Leave_MNXM3 + Leave_MNXM42 -> Leave_MNXM1177 + Leave_MNXM7  (compartment p)
   Genes: Leave_GN7V-42560 or Leave_GN7V-43545 or Leave_GN7V-44712 or Leave_GN7V-49052 or Leave_GN7V-54425 or Leave_GN7V-60591 or Leave_GN7V-64126

988. Leave R GLY3KIN-RXN p
   Leave_MNXM189 + Leave_MNXM3 -> Leave_MNXM126 + Leave_MNXM1 + Leave_MNXM7  (compartment p)
   Genes: Leave_GN7V-41514 or Leave_GN7V-45904

989. Leave R PHOSPHORIBULOKINASE-RXN p
   Leave_MNXM145 + Leave_MNXM3 -> Leave_MNXM1276 + Leave_MNXM1 + Leave_MNXM7  (compartment p)
   Genes: Leave_GN7V-45042 or Leave_GN7V-46588

990. Leave R RXN-961 p
   Leave_MNXM1276 + Leave_MNXM4 -> Leave_MNXM126 + 2 Leave_MNXM1 + Leave_MNXM2074  (compartment p)

991. Leave R SAICARSYN-RXN p
   Leave_MNXM3 + Leave_MNXM42 + Leave_MNXM507 -> Leave_MNXM1 + Leave_MNXM607 + Leave_MNXM7 + Leave_MNXM9  (compartment p)
   Genes: Leave_GN7V-43873 or Leave_GN7V-64051

992. Leave R AICARSYN-RXN p
   Leave_MNXM607 -> Leave_MNXM365 + Leave_MNXM93  (compartment p)
   Genes: Leave_GN7V-46458 or Leave_GN7V-54955 or Leave_GN7V-64295

993. Leave R AICARTRANSFORM-RXN p
   Leave_MNXM237 + Leave_MNXM365 -> Leave_MNXM456 + Leave_MNXM79  (compartment p)
   Genes: Leave_GN7V-60094 or Leave_GN7V-62502

994. Leave R IMPCYCLOHYDROLASE-RXN p
   Leave_MNXM456 -> Leave_MNXM125 + Leave_MNXM2  (compartment p)
   Genes: Leave_GN7V-60094 or Leave_GN7V-62502

995. Leave R UROGENIIISYN-RXN p
   Leave_MNXM547 -> Leave_MNXM2 + Leave_MNXM414  (compartment p)
   Genes: Leave_GN7V-57424 or Leave_GN7V-58710

996. Leave R RXN0-2381 p
   Leave_MNXM866 -> Leave_MNXM377 + Leave_MNXM74  (compartment p)
   Genes: Leave_GN7V-56753 or Leave_GN7V-56577 or Leave_GN7V-63395 or Leave_GN7V-49636 or Leave_GN7V-59000 or Leave_GN7V-50066 or Leave_GN7V-43081 or Leave_GN7V-53307

997. Leave R RIB5PISOM-RXN p
   Leave_MNXM722712 <-> Leave_MNXM145  (compartment p)
   Genes: Leave_GN7V-65029 or Leave_GN7V-65221 or Leave_GN7V-65586 or Leave_GN7V-44832 or Leave_GN7V-49691 or Leave_GN7V-49897 or Leave_GN7V-51962 or Leave_GN7V-57111

998. Leave R 4.2.1.58-RXN p
   Leave_MNXM91793 -> Leave_MNXM2 + Leave_MNXM8467  (compartment p)
   Genes: Leave_GN7V-50499 or Leave_GN7V-53944 or Leave_GN7V-64691 or Leave_GN7V-66817 or Leave_GN7V-67236

999. Leave R CELLULOSE-SYNTHASE-UDP-FORMING-RXN c
   Leave_UDP-GLUCOSE -> Leave_MNXM17 + Leave_MNXM1 + Leave_MNXM4897  (cytosol)
   Genes: Leave_GN7V-65475 or Leave_GN7V-41012 or Leave_GN7V-41082 or Leave_GN7V-42567 or Leave_GN7V-42790 or Leave_GN7V-44026 or Leave_GN7V-44174 or Leave_GN7V-44503 or Leave_GN7V-44858 or Leave_GN7V-44897 or Leave_GN7V-45176 or Leave_GN7V-45179 or Leave_GN7V-45264 or Leave_GN7V-45639 or Leave_GN7V-45903 or Leave_GN7V-46533 or Leave_GN7V-46755 or Leave_GN7V-46950 or Leave_GN7V-47758 or Leave_GN7V-47877 or Leave_GN7V-48070 or Leave_GN7V-48115 or Leave_GN7V-48358 or Leave_GN7V-48919 or Leave_GN7V-49792 or Leave_GN7V-50888 or Leave_GN7V-51037 or Leave_GN7V-51192 or Leave_GN7V-53794 or Leave_GN7V-53955 or Leave_GN7V-53987 or Leave_GN7V-54811 or Leave_GN7V-55070 or Leave_GN7V-55747 or Leave_GN7V-56222 or Leave_GN7V-56713 or Leave_GN7V-57147 or Leave_GN7V-57756 or Leave_GN7V-57979 or Leave_GN7V-58575 or Leave_GN7V-58597 or Leave_GN7V-59794 or Leave_GN7V-60258 or Leave_GN7V-60543 or Leave_GN7V-60598 or Leave_GN7V-61318 or Leave_GN7V-62414 or Leave_GN7V-62938 or Leave_GN7V-62964 or Leave_GN7V-63045 or Leave_GN7V-63252 or Leave_GN7V-63476 or Leave_GN7V-63528

1000. Leave R DIAMINOPIMEPIM-RXN p
   Leave_MNXM644 <-> Leave_MNXM529  (compartment p)
   Genes: Leave_GN7V-56552 or Leave_GN7V-62720

1001. Leave R IPPISOM-RXN c
   Leave_MNXM83 <-> Leave_MNXM132  (cytosol)
   Genes: Leave_GN7V-65186 or Leave_GN7V-40787 or Leave_GN7V-52738

1002. Leave R PHENYLALANINE-AMMONIA-LYASE-RXN c
   Leave_MNXM97 -> Leave_MNXM15 + Leave_MNXM438  (cytosol)
   Genes: Leave_GN7V-43974 or Leave_GN7V-44073 or Leave_GN7V-49999 or Leave_GN7V-53008 or Leave_GN7V-55390 or Leave_GN7V-61343 or Leave_GN7V-63379 or Leave_GN7V-63870

1003. Leave R PHOSPHOGLUCMUT-RXN p
   Leave_MNXM89588 <-> Leave_MNXM508  (compartment p)
   Genes: Leave_GN7V-50206 or Leave_GN7V-55679

1004. Leave R PHOSPHOMEVALONATE-KINASE-RXN x
   Leave_MNXM3 + Leave_MNXM567 -> Leave_MNXM689 + Leave_MNXM7  (compartment x)
   Genes: Leave_GN7V-52565 or Leave_GN7V-63151

1005. Leave R DIPHOSPHOMEVALONTE-DECARBOXYLASE-RXN x
   Leave_MNXM3 + Leave_MNXM689 -> Leave_MNXM13 + Leave_MNXM7 + Leave_MNXM83 + Leave_MNXM9  (compartment x)
   Genes: Leave_GN7V-40834 or Leave_GN7V-63310

1006. Leave R IPPISOM-RXN x
   Leave_MNXM83 <-> Leave_MNXM132  (compartment x)
   Genes: Leave_GN7V-65186 or Leave_GN7V-40787 or Leave_GN7V-52738

1007. Leave R PRAISOM-RXN p
   Leave_MNXM1489 <-> Leave_MNXM1455  (compartment p)
   Genes: Leave_GN7V-46890 or Leave_GN7V-47929

1008. Leave R RXN-14047 c
   Leave_MNXM131 -> Leave_MNXM162  (cytosol)
   Genes: Leave_GN7V-65505 or Leave_GN7V-65581 or Leave_GN7V-66543 or Leave_GN7V-66916 or Leave_GN7V-60027 or Leave_GN7V-52038 or Leave_GN7V-56776 or Leave_GN7V-58050 or Leave_GN7V-55513 or Leave_GN7V-42623 or Leave_GN7V-46281 or Leave_GN7V-54208 or Leave_GN7V-56050 or Leave_GN7V-58920

1009. Leave R RXN-14301 c
   Leave_MNXM61 -> Leave_MNXM1454 + Leave_MNXM1 + Leave_MNXM652  (cytosol)
   Genes: Leave_GN7V-46373 or Leave_GN7V-57871 or Leave_GN7V-42135 or Leave_GN7V-64903 or Leave_GN7V-66305

1010. Leave R RXN-15121 c
   Leave_MNXM1454 -> Leave_MNXM145836  (cytosol)

1011. Leave R RXN-15125 c
   Leave_MNXM53 -> Leave_MNXM1 + Leave_MNXM2 + Leave_MNXM3414  (cytosol)
   Genes: Leave_GN7V-64301 or Leave_GN7V-57026

1012. Leave R RXN-15124 c
   Leave_MNXM3414 -> Leave_MNXM9845  (cytosol)

1013. Leave R RXN0-6491 c
   Leave_MNXM176 + Leave_MNXM252 -> Leave_MNXM202 + Leave_MNXM235  (cytosol)
   Genes: Leave_GN7V-51930 or Leave_GN7V-62675

1014. Leave R RXNQT-4305 c
   Leave_MNXM412 -> Leave_MNXM55 + Leave_MNXM722719  (cytosol)

1015. Leave R THYMIDYLATESYN-RXN m
   Leave_MNXM183 + Leave_MNXM234 -> Leave_MNXM257 + Leave_MNXM281  (mitochondrion)
   Genes: Leave_GN7V-54769 or Leave_GN7V-59039 or Leave_GN7V-62268 or Leave_GN7V-62526 or Leave_G-7081

1016. Leave R DIHYDROFOLATEREDUCT-RXN m
   Leave_MNXM1 + Leave_MNXM281 + Leave_MNXM6 -> Leave_MNXM5 + Leave_MNXM79  (mitochondrion)
   Genes: Leave_G-7081 or Leave_GN7V-65138 or Leave_GN7V-66144 or Leave_GN7V-67142 or Leave_GN7V-62526 or Leave_GN7V-59039 or Leave_GN7V-54769 or Leave_GN7V-62268 or Leave_G-7081

1017. Leave R ISOCITDEH-RXN m
   Leave_MNXM162 + Leave_MNXM5 <-> Leave_MNXM13 + Leave_MNXM20 + Leave_MNXM6  (mitochondrion)
   Genes: Leave_GN7V-41191 or Leave_GN7V-41964 or Leave_GN7V-49349 or Leave_GN7V-50896 or Leave_GN7V-54368 or Leave_GN7V-59138

1018. Leave R 2OXOGLUTARATEDEH-RXN m
   Leave_MNXM12 + Leave_MNXM20 + Leave_MNXM8 -> Leave_MNXM10 + Leave_MNXM13 + Leave_MNXM92  (mitochondrion)

1019. Leave R MALATE-DEH-RXN m
   Leave_MNXM8 + Leave_MNXM98 <-> Leave_MNXM10 + Leave_MNXM1 + Leave_MNXM46  (mitochondrion)
   Genes: Leave_GN7V-64411 or Leave_GN7V-63744 or Leave_GN7V-62670 or Leave_GN7V-61234 or Leave_GN7V-60222 or Leave_GN7V-58493 or Leave_GN7V-55246 or Leave_GN7V-52413 or Leave_GN7V-51674 or Leave_GN7V-43584 or Leave_GN7V-43515 or Leave_GN7V-41749 or Leave_GN7V-41749 or Leave_GN7V-43515 or Leave_GN7V-43584 or Leave_GN7V-51674 or Leave_GN7V-52413 or Leave_GN7V-55246 or Leave_GN7V-58493 or Leave_GN7V-60222 or Leave_GN7V-61234 or Leave_GN7V-62670 or Leave_GN7V-63744 or Leave_GN7V-64411

1020. Leave R NADH-DEHYDROG-A-RXN m
   Leave_MNXM10 + Leave_MNXM176 + 5 Leave_MNXM1 -> Leave_MNXM202 + Leave_MNXM8 + 4 Leave_Pumped-PROTON  (mitochondrion)
   Genes: Leave_GN7V-61469 or Leave_GN7V-43324 or Leave_GN7V-51945 or Leave_GN7V-53195 or Leave_GN7V-51519 or Leave_GN7V-60364 or Leave_GN7V-64605 or Leave_GN7V-64651 or Leave_GN7V-64700 or Leave_GN7V-64736 or Leave_GN7V-64766 or Leave_GN7V-64956 or Leave_GN7V-65924 or Leave_GN7V-66134 or Leave_GN7V-66148 or Leave_GN7V-66244 or Leave_GN7V-66433 or Leave_GN7V-66604 or Leave_GN7V-66760 or Leave_GN7V-66990 or Leave_GN7V-67019 or Leave_GN7V-67251 or Leave_GN7V-41811 or Leave_GN7V-41976 or Leave_GN7V-42149 or Leave_GN7V-42166 or Leave_GN7V-42450 or Leave_GN7V-42641 or Leave_GN7V-42824 or Leave_GN7V-42862 or Leave_GN7V-43091 or Leave_GN7V-43140 or Leave_GN7V-44101 or Leave_GN7V-44337 or Leave_GN7V-44580 or Leave_GN7V-44741 or Leave_GN7V-44991 or Leave_GN7V-45258 or Leave_GN7V-45525 or Leave_GN7V-45899 or Leave_GN7V-46053 or Leave_GN7V-46084 or Leave_GN7V-46600 or Leave_GN7V-47457 or Leave_GN7V-47583 or Leave_GN7V-48293 or Leave_GN7V-48671 or Leave_GN7V-50341 or Leave_GN7V-51214 or Leave_GN7V-51373 or Leave_GN7V-52547 or Leave_GN7V-52715 or Leave_GN7V-52918 or Leave_GN7V-53909 or Leave_GN7V-53974 or Leave_GN7V-54144 or Leave_GN7V-55921 or Leave_GN7V-56269 or Leave_GN7V-56512 or Leave_GN7V-56885 or Leave_GN7V-57916 or Leave_GN7V-57946 or Leave_GN7V-58072 or Leave_GN7V-58407 or Leave_GN7V-58677 or Leave_GN7V-59238 or Leave_GN7V-59241 or Leave_GN7V-60934 or Leave_GN7V-60939 or Leave_GN7V-60949 or Leave_GN7V-61421 or Leave_GN7V-62106 or Leave_GN7V-62157 or Leave_GN7V-62370 or Leave_GN7V-62485 or Leave_GN7V-62486 or Leave_GN7V-62658 or Leave_GN7V-62792 or Leave_GN7V-63210 or Leave_GN7V-63566 or Leave_GN7V-63732 or Leave_GN7V-63803 or Leave_GN7V-64124 or Leave_GN7V-64210

1021. Leave R 1.10.2.2-RXN m
   2 Leave_MNXM1 + Leave_MNXM202 + 2 Leave_MNXM230 -> Leave_MNXM176 + 2 Leave_MNXM746 + 4 Leave_Pumped-PROTON  (mitochondrion)
   Genes: Leave_GN7V-62533 or Leave_GN7V-58054 or Leave_GN7V-56641 or Leave_GN7V-50242 or Leave_GN7V-58854 or Leave_GN7V-58656 or Leave_GN7V-65609

1022. Leave R 1.5.5.1-RXN m
   Leave_MNXM176 + Leave_MNXM2229 -> Leave_MNXM1 + Leave_MNXM202 + Leave_MNXM53428  (mitochondrion)
   Genes: Leave_GN7V-65935 or Leave_GN7V-43893

1023. Leave R CYTOCHROME-C-OXIDASE-RXN m
   8 Leave_MNXM1 + Leave_MNXM4 + 4 Leave_MNXM746 -> 4 Leave_MNXM230 + 2 Leave_MNXM2 + 4 Leave_Pumped-PROTON  (mitochondrion)
   Genes: Leave_GN7V-64745 or Leave_GN7V-64942 or Leave_GN7V-65492 or Leave_GN7V-66112 or Leave_GN7V-66335 or Leave_GN7V-66408 or Leave_GN7V-67132 or Leave_GN7V-40494 or Leave_GN7V-43583 or Leave_GN7V-44134 or Leave_GN7V-48949 or Leave_GN7V-52361 or Leave_GN7V-55853 or Leave_GN7V-57584 or Leave_GN7V-58965 or Leave_GN7V-61741

1024. Leave R GALACTONOLACTONE-DEHYDROGENASE-RXN m
   Leave_MNXM1085 + 2 Leave_MNXM230 -> Leave_MNXM129 + 3 Leave_MNXM1 + 2 Leave_MNXM746  (mitochondrion)
   Genes: Leave_GN7V-51519 or Leave_GN7V-60364